One subsystem of KBase model GCF_000757825.1, a genome-scale metabolic model of Cedecea neteri: 4 reactions and 7 genes.
The model file names no subsystems; reactions are grouped by the subsystem or pathway that their identifiers have in BiGG, VMH, KEGG or MetaCyc, so a group may be only a fragment of its pathway.

- NADP + (S)-3-Hydroxybutyryl-CoA <-> NADPH + H+ + Acetoacetyl-CoA in the cytosol. (S)-3-Hydroxybutanoyl-CoA:NADP+ oxidoreductase (EC 1.1.1.157), encoded by JT31_RS22020 and JT31_RS20525.
- H+ + 4-Carboxymuconolactone -> CO2 + 3-oxoadipate-enol-lactone in the cytosol. 4-Carboxymuconolactone carboxy-lyase (EC 4.1.1.44), encoded by JT31_RS10675.
- H2O + 3-oxoadipate-enol-lactone -> H+ + 3-Oxoadipate in the cytosol. 4-Carboxymethylbut-3-en-4-olide enol-lactonohydrolase (EC 3.1.1.24), encoded by JT31_RS20530.
- 2-Hydroxymuconate -> 4-Oxalocrotonate in the cytosol. 4-oxalocrotonate tautomerase (EC 5.3.2.-, 5.3.2.6), encoded by JT31_RS00945 and JT31_RS10670 and JT31_RS22300.

Genes: JT31_RS22020, JT31_RS20525, JT31_RS10675, JT31_RS20530, JT31_RS00945, JT31_RS10670, JT31_RS22300

Subsystem: Benzoate degradation